Valine, leucine and isoleucine biosynthesis in Lentilactobacillus hilgardii DSM 20176 = ATCC 8290
Subsystem of Lactobacillus hilgardii DSM 20176 = ATCC 8290 (Tjmoutinho/Lactobacillus), a genome-scale metabolic model of Lentilactobacillus hilgardii DSM 20176 = ATCC 8290. It holds 7 reactions and 5 genes.
The model file names no subsystems; reactions are grouped by the subsystem or pathway that their identifiers have in BiGG, VMH, KEGG or MetaCyc, so a group may be only a fragment of its pathway.

1. acetyl-CoA:3-methyl-2-oxobutanoate C-acetyltransferase (thioester-hydrolysing, carboxymethyl-forming), EC 2.3.3.13, 4.1.3.12
   H2O + Acetyl-CoA + 3-Methyl-2-oxobutanoate => CoA + H+ + 2-Isopropylmalate  (cytosol)
   Genes: 1423757_._3_._peg_._1251

2. 2-Isopropylmalate hydro-lyase, EC 4.2.1.33
   2-Isopropylmalate <=> H2O + 2-Isopropylmaleate  (cytosol)
   Genes: 1423757_._3_._peg_._1254 or 1423757_._3_._peg_._1253 or (1423757_._3_._peg_._1253 and 1423757_._3_._peg_._1254)

3. 3-Isopropylmalate hydro-lyase, EC 4.2.1.33
   3-Isopropylmalate <=> H2O + 2-Isopropylmaleate  (cytosol)
   Genes: 1423757_._3_._peg_._1254 or 1423757_._3_._peg_._1253 or (1423757_._3_._peg_._1253 and 1423757_._3_._peg_._1254)

4. 3-Isopropylmalate:NAD+ oxidoreductase, EC 1.1.1.85
   NAD + 3-Isopropylmalate <=> NADH + H+ + 2-isopropyl-3-oxosuccinate  (cytosol)
   Genes: 1423757_._3_._peg_._1252 or 1423757_._3_._peg_._1252

5. 2-Oxo-4-methyl-3-carboxypentanoate decarboxylation
   H+ + 2-isopropyl-3-oxosuccinate => CO2 + 4MOP  (cytosol)
   Genes: 1423757_._3_._peg_._1252

6. (R)-2,3-Dihydroxy-3-methylpentanoate hydro-lyase, EC 4.2.1.9
   2,3-Dihydroxy-3-methylvalerate => H2O + 3MOP  (cytosol)
   Genes: 1423757_._3_._peg_._2688

7. (2R,3S)-3-methylmalate:NAD+ oxidoreductase, EC 1.1.1.85
   NADH + CO2 + 2-Oxobutyrate <=> NAD + D-erythro-3-Methylmalate  (cytosol)
   Genes: 1423757_._3_._peg_._1252